Cardiolipin Biosynthesis CL(i-14:0/i-14:0/i-19:0/a-13:0) (SMP0062526, PW063478)

Organism: Homo sapiens
Category: Disease

Summary:
Cardiolipin (CL) is an important component of the inner mitochondrial membrane where it constitutes about 20% of the total lipid composition. It is essential for the optimal function of numerous enzymes that are involved in mitochondrial energy metabolism. (Wikipedia) Cardiolipin biosynthesis occurs mainly in the mitochondria, but there also exists an alternative synthesis route for CDP-diacylglycerol that takes place in the endoplasmic reticulum. This second route may supplement this pathway. All membrane-localized enzymes are coloured dark green in the image. First, dihydroxyacetone phosphate (or glycerone phosphate) from glycolysis is used by the cytosolic enzyme glycerol-3-phosphate dehydrogenase [NAD(+)] to synthesize sn-glycerol 3-phosphate. Second, the mitochondrial outer membrane enzyme glycerol-3-phosphate acyltransferase esterifies an acyl-group to the sn-1 position of sn-glycerol 3-phosphate to form 1-acyl-sn-glycerol 3-phosphate (lysophosphatidic acid or LPA). Third, the enzyme 1-acyl-sn-glycerol-3-phosphate acyltransferase converts LPA into phosphatidic acid (PA or 1,2-diacyl-sn-glycerol 3-phosphate) by esterifying an acyl-group to the sn-2 position of the glycerol backbone. PA is then transferred to the inner mitochondrial membrane to continue cardiolipin synthesis. Fourth, magnesium-dependent phosphatidate cytidylyltransferase catalyzes the conversion of PA into CDP-diacylglycerol. Fifth, CDP-diacylglycerol--glycerol-3-phosphate 3-phosphatidyltransferase synthesizes phosphatidylglycerophosphate (PGP). Sixth, phosphatidylglycerophosphatase and protein-tyrosine phosphatase dephosphorylates PGP to form phosphatidylglycerol (PG). Last, cardiolipin synthase catalyzes the synthesis of cardiolipin by transferring a phosphatidyl group from a second CDP-diacylglycerol to PG. It requires a divalent metal cation cofactor. Newly synthesized cardiolipins undergo remodeling, a process carried out by the enzyme tafazzin. A mutated tafazzin gene disrupts this post-synthetic remodeling and causes Barth syndrome (BTHS), an X-linked human disease (PMID: 16973164). BTHS patients seem to lack acyl specificity and consequently, many potential cardiolipin species can exist (PMID: 16226238).

Proteins:
Phosphatidate cytidylyltransferase 2 (CDS2, O95674); Cardiolipin synthase (CRLS1, Q9UJA2); CDP-diacylglycerol--glycerol-3-phosphate 3-phosphatidyltransferase, mitochondrial (PGS1, Q32NB8); Glycerol-3-phosphate acyltransferase 1, mitochondrial (GPAM, Q9HCL2); Glycerol-3-phosphate dehydrogenase [NAD(+)], cytoplasmic (GPD1, P21695); Phosphatidylglycerophosphatase and protein-tyrosine phosphatase 1 (PTPMT1, Q8WUK0); 1-acyl-sn-glycerol-3-phosphate acyltransferase epsilon (AGPAT5, Q9NUQ2)

Metabolites:
CDP-DG(i-14:0/i-14:0); CDP-DG(i-19:0/a-13:0); CL(i-14:0/i-14:0/i-19:0/a-13:0); Coenzyme A; Cytidine monophosphate; Cytidine triphosphate; Dihydroxyacetone phosphate; Glycerol 3-phosphate; Hydrogen Ion; Isotetradecanoyl-CoA; LPA(i-14:0/0:0); NAD; NADH; PA(i-14:0/i-14:0); PG(i-14:0/i-14:0); PGP(i-14:0/i-14:0); Phosphate; Pyrophosphate; Water

Steps:
1. NADH + Dihydroxyacetone phosphate + Hydrogen Ion => NAD + Glycerol 3-phosphate; enzyme: Glycerol-3-phosphate dehydrogenase [NAD(+)], cytoplasmic (GPD1)
2. Isotetradecanoyl-CoA + Glycerol 3-phosphate => Coenzyme A + LPA(i-14:0/0:0); enzyme: Glycerol-3-phosphate acyltransferase 1, mitochondrial (GPAM)
3. LPA(i-14:0/0:0) + Isotetradecanoyl-CoA => Coenzyme A + PA(i-14:0/i-14:0); enzyme: 1-acyl-sn-glycerol-3-phosphate acyltransferase epsilon (AGPAT5)
4. PA(i-14:0/i-14:0) + Cytidine triphosphate => CDP-DG(i-14:0/i-14:0) + Pyrophosphate; enzyme: Phosphatidate cytidylyltransferase 2 (CDS2); EC 2.7.7.41
5. CDP-DG(i-14:0/i-14:0) + Glycerol 3-phosphate => Cytidine monophosphate + PGP(i-14:0/i-14:0); enzyme: CDP-diacylglycerol--glycerol-3-phosphate 3-phosphatidyltransferase, mitochondrial (PGS1); EC 2.7.8.5
6. PGP(i-14:0/i-14:0) + Water => PG(i-14:0/i-14:0) + Phosphate; enzyme: Phosphatidylglycerophosphatase and protein-tyrosine phosphatase 1 (PTPMT1)
7. PG(i-14:0/i-14:0) + CDP-DG(i-19:0/a-13:0) => Cytidine monophosphate + CL(i-14:0/i-14:0/i-19:0/a-13:0); enzyme: Cardiolipin synthase (CRLS1)

Linked pathways:
Glycolysis via Dihydroxyacetone phosphate

References:
PMID 16678169, PMID 21173190, PMID 22409430, PMID 18238778, PMID 16460752, PMID 24549054, PMID 7772607, PMID 14702039, PMID 17974005